Reactions with no subsystem in an organism or community that the file does not name (part 4 of 11)
Subsystem of Model Exported from COBRA Toolbox (pwendering/COMMIT), a genome-scale metabolic model of an organism or community that the file does not name. It holds 2015 reactions and 1209 genes.

497. MNXR95442_c
   H+ + Acetoacetate <=> CO2 + acetone  (cytosol)
   Genes: Soil538|Soil538.peg.1762

498. MNXR114023_c
   propan-2-ol + Nicotinamide adenine dinucleotide <=> H+ + Nicotinamide adenine dinucleotide - reduced + acetone  (cytosol)
   Genes: Soil538|Soil538.peg.1256 or Soil538|Soil538.peg.3520 or Soil538|Soil538.peg.3840 or Soil538|Soil538.peg.4332 or Soil538|Soil538.peg.4377 or Soil538|Soil538.peg.4660 or Soil538|Soil538.peg.4998 or Soil538|Soil538.peg.5222

499. MNXR95712_c
   propan-2-ol + Nicotinamide adenine dinucleotide phosphate <=> H+ + acetone + Nicotinamide adenine dinucleotide phosphate - reduced  (cytosol)
   Genes: Soil538|Soil538.peg.3840 or Soil538|Soil538.peg.1256

500. MNXR114024_c
   H+ + acetone + O2 + Nicotinamide adenine dinucleotide phosphate - reduced => 2 H2O + Nicotinamide adenine dinucleotide phosphate + methyl acetate  (cytosol)
   Genes: Soil538|Soil538.peg.292

501. MNXR114025_c
   2 H2O + methyl acetate => H+ + Methanol + Acetate  (cytosol)
   Genes: Soil538|Soil538.peg.3879

502. MNXR95708_c
   Methanol + Nicotinamide adenine dinucleotide <=> H+ + Nicotinamide adenine dinucleotide - reduced + Formaldehyde  (cytosol)
   Genes: Soil538|Soil538.peg.1997 or Soil538|Soil538.peg.2008

503. MNXR95732_c
   H2O + Formaldehyde + Nicotinamide adenine dinucleotide => 2 H+ + Nicotinamide adenine dinucleotide - reduced + Formate  (cytosol)
   Genes: Soil538|Soil538.peg.1470 or Soil538|Soil538.peg.2773 or Soil538|Soil538.peg.4332 or Soil538|Soil538.peg.783

504. MNXR95640_c
   ATP + 5-Amino-1-(5-Phospho-D-ribosyl)imidazole-4-carboxamide + Formate => 5-Formamido-1-(5-phospho-D-ribosyl)imidazole-4-carboxamide + ADP + Phosphate  (cytosol)

505. MNXR95639_c
   10-Formyltetrahydrofolate + 5-Amino-1-(5-Phospho-D-ribosyl)imidazole-4-carboxamide <=> 5-Formamido-1-(5-phospho-D-ribosyl)imidazole-4-carboxamide + 5,6,7,8-Tetrahydrofolate  (cytosol)
   Genes: Soil538|Soil538.peg.908

506. MNXR100783_c
   IMP + H2O <=> 5-Formamido-1-(5-phospho-D-ribosyl)imidazole-4-carboxamide  (cytosol)
   Genes: Soil538|Soil538.peg.908

507. MNXR139287_c
   10-Formyltetrahydrofolate + 5-Amino-1-(5-Phospho-D-ribosyl)imidazole-4-carboxamide <=> 5-Formamido-1-(5-phospho-D-ribosyl)imidazole-4-carboxamide + Tetrahydrofolate  (cytosol)
   Genes: Soil538|Soil538.peg.908 and Soil538|Soil538.peg.908

508. MNXR140005_c
   5-Amino-1-(5-Phospho-D-ribosyl)imidazole-4-carboxamide + FORMYL-THF-GLU-N <=> 5-Formamido-1-(5-phospho-D-ribosyl)imidazole-4-carboxamide + Tetrahydrofolate  (cytosol)
   Genes: Soil538|Soil538.peg.908

509. MNXR141852_c
   H2O + Glycine + 5 10 Methylenetetrahydrofolate <=> L-Serine + Tetrahydrofolate  (cytosol)
   Genes: Soil538|Soil538.peg.5359

510. MNXR138198_c
   L-Serine + L-Homocysteine => L Cystathionine + H2O  (cytosol)

511. MNXR97014_c
   L Cystathionine + H2O => Ammonium + 2-Oxobutanoate + L-Cysteine  (cytosol)
   Genes: Soil538|Soil538.peg.721

512. MNXR104315_c
   2 H2O + L-selenocystathionine <=> 2 Ammonium + 2-Oxobutanoate + L-selenocysteine  (cytosol)
   Genes: Soil538|Soil538.peg.5344

513. MNXR102639_c
   O-Phospho-L-homoserine + L-selenocysteine => Phosphate + L-selenocystathionine  (cytosol)
   Genes: Soil538|Soil538.peg.721

514. MNXR104316_c
   2 H2O + L-selenocystathionine <=> 2 Ammonium + Pyruvate + seleno-L-homocysteine  (cytosol)
   Genes: Soil538|Soil538.peg.5344

515. MNXR102427_c
   H+ + Lipoamide + Pyruvate => CO2 + S-Acetyldihydrolipoamide  (cytosol)
   Genes: Soil538|Soil538.peg.3181 or (Soil538|Soil538.peg.88 and Soil538|Soil538.peg.89)

516. MNXR102515_c
   H+ + Coenzyme A + Pyruvate + Flavodoxin (oxidized) - obsolete => CO2 + Acetyl-CoA + Flavodoxin (reduced) - obsolete  (cytosol)
   Genes: Soil538|Soil538.peg.1570

517. MNXR132738_c
   H2O + Acetyl-CoA + 3-Methyl-2-oxobutanoate => H+ + Coenzyme A + 2 Isopropylmalate  (cytosol)
   Genes: Soil538|Soil538.peg.2026

518. MNXR132709_c
   2 Isopropylmalate <=> 2-Isopropylmaleate + H2O  (cytosol)
   Genes: Soil538|Soil538.peg.727 or Soil538|Soil538.peg.728 or (Soil538|Soil538.peg.728 and Soil538|Soil538.peg.727)

519. MNXR100827_c
   3-Carboxy-2-hydroxy-4-methylpentanoate <=> 2-Isopropylmaleate + H2O  (cytosol)
   Genes: Soil538|Soil538.peg.727 and Soil538|Soil538.peg.728

520. MNXR141683_c
   3 Isopropylmalate <=> 2-Isopropylmaleate + H2O  (cytosol)
   Genes: Soil538|Soil538.peg.727 or Soil538|Soil538.peg.728 or (Soil538|Soil538.peg.728 and Soil538|Soil538.peg.727)

521. MNXR95220_c
   Acetyl-CoA + Carboxybiotin carboxyl carrier protein => Malonyl-CoA + Holo carboxylase  (cytosol)
   Genes: Soil538|Soil538.peg.1547 and Soil538|Soil538.peg.1547

522. MNXR99386_c
   3 H+ + Decanoate (n-C10:0) + Malonyl-CoA + 2 Nicotinamide adenine dinucleotide phosphate - reduced => Coenzyme A + CO2 + Dodecanoate (n-C12:0) + H2O + 2 Nicotinamide adenine dinucleotide phosphate  (cytosol)
   Genes: Soil538|Soil538.peg.3700 or (Soil538|Soil538.peg.118 and Soil538|Soil538.peg.4107 and Soil538|Soil538.peg.847)

523. MNXR101421_c
   Malonyl-CoA + Acyl carrier protein => Coenzyme A + Malonyl-[acyl-carrier protein]  (cytosol)
   Genes: Soil538|Soil538.peg.1717 or Soil538|Soil538.peg.2766 or Soil538|Soil538.peg.1751 or Soil538|Soil538.peg.1558 or Soil538|Soil538.peg.1758 or Soil538|Soil538.peg.3287 or Soil538|Soil538.peg.2891 or Soil538|Soil538.peg.2174 or Soil538|Soil538.peg.2672 or Soil538|Soil538.peg.3297 or Soil538|Soil538.peg.2752

524. MNXR94956_c
   H+ + Malonyl-[acyl-carrier protein] + Cis-dec-3-enoyl-[acyl-carrier protein] (n-C10:1) => CO2 + 3-oxo-cis-dodec-5-enoyl-[acyl-carrier protein] + Acyl carrier protein  (cytosol)
   Genes: Soil538|Soil538.peg.3727

525. MNXR94943_c
   H+ + Nicotinamide adenine dinucleotide phosphate - reduced + 3-oxo-cis-dodec-5-enoyl-[acyl-carrier protein] => Nicotinamide adenine dinucleotide phosphate + (R)-3-hydroxy-cis-dodec-5-enoyl-[acyl-carrier protein]  (cytosol)
   Genes: Soil538|Soil538.peg.154 or Soil538|Soil538.peg.1706 or Soil538|Soil538.peg.1747 or Soil538|Soil538.peg.186 or Soil538|Soil538.peg.2363 or Soil538|Soil538.peg.2790 or Soil538|Soil538.peg.2838 or Soil538|Soil538.peg.4328

526. MNXR94878_c
   (R)-3-hydroxy-cis-dodec-5-enoyl-[acyl-carrier protein] => H2O + Trans-3-cis-5-dodecenoyl-[acyl-carrier protein]  (cytosol)

527. MNXR97849_c
   H+ + Nicotinamide adenine dinucleotide - reduced + Trans-3-cis-5-dodecenoyl-[acyl-carrier protein] => Cis-dodec-5-enoyl-[acyl-carrier protein] (n-C12:1) + Nicotinamide adenine dinucleotide  (cytosol)
   Genes: Soil538|Soil538.peg.5434

528. MNXR94958_c
   H+ + Cis-dodec-5-enoyl-[acyl-carrier protein] (n-C12:1) + Malonyl-[acyl-carrier protein] => CO2 + 3-oxo-cis-myristol-7-eoyl-[acyl-carrier protein] + Acyl carrier protein  (cytosol)
   Genes: Soil538|Soil538.peg.3727

529. MNXR94945_c
   H+ + Nicotinamide adenine dinucleotide phosphate - reduced + 3-oxo-cis-myristol-7-eoyl-[acyl-carrier protein] => Nicotinamide adenine dinucleotide phosphate + (R)-3-hydroxy-cis-myristol-7-eoyl-[acyl-carrier protein]  (cytosol)
   Genes: Soil538|Soil538.peg.154 or Soil538|Soil538.peg.1706 or Soil538|Soil538.peg.1747 or Soil538|Soil538.peg.186 or Soil538|Soil538.peg.2363 or Soil538|Soil538.peg.2790 or Soil538|Soil538.peg.2838 or Soil538|Soil538.peg.4328

530. MNXR94880_c
   (R)-3-hydroxy-cis-myristol-7-eoyl-[acyl-carrier protein] => H2O + Trans-3-cis-7-myristoleoyl-[acyl-carrier protein]  (cytosol)

531. MNXR97853_c
   H+ + Nicotinamide adenine dinucleotide - reduced + Trans-3-cis-7-myristoleoyl-[acyl-carrier protein] => Cis-tetradec-7-enoyl-[acyl-carrier protein] (n-C14:1) + Nicotinamide adenine dinucleotide  (cytosol)
   Genes: Soil538|Soil538.peg.5434

532. MNXR95397_c
   H+ + Cis-tetradec-7-enoyl-[acyl-carrier protein] (n-C14:1) + Phosphate => Tetradecanoyl-phosphate (n-C14:1) + Acyl carrier protein  (cytosol)

533. MNXR95878_c
   Tetradecanoyl-phosphate (n-C14:1) + H2O => 2 H+ + Tetradecenoate (n-C14:1) + Phosphate  (cytosol)
   Genes: Soil538|Soil538.peg.695

534. MNXR94759_c
   ATP + 2-Acyl-sn-glycero-3-phosphoethanolamine (n-C14:1) + Tetradecenoate (n-C14:1) => Diphosphate + AMP + Phosphatidylethanolamine (ditetradec-7-enoyl, n-C14:1)  (cytosol)
   Genes: Soil538|Soil538.peg.3796

535. MNXR94773_c
   ATP + 2-Acyl-sn-glycero-3-phosphoglycerol (n-C14:1) + Tetradecenoate (n-C14:1) => Diphosphate + AMP + Phosphatidylglycerol (ditetradec-7-enoyl, n-C14:1)  (cytosol)
   Genes: Soil538|Soil538.peg.3796

536. MNXR95376_c
   Acetyl-CoA + Acyl carrier protein => Coenzyme A + Acetyl-ACP  (cytosol)
   Genes: Soil538|Soil538.peg.1717 or Soil538|Soil538.peg.2766 or Soil538|Soil538.peg.1751 or Soil538|Soil538.peg.1558 or Soil538|Soil538.peg.1758 or Soil538|Soil538.peg.3287 or Soil538|Soil538.peg.2891 or Soil538|Soil538.peg.2174 or Soil538|Soil538.peg.2672 or Soil538|Soil538.peg.3297 or Soil538|Soil538.peg.2752

537. MNXR100912_c
   H+ + Acetyl-ACP + Malonyl-[acyl-carrier protein] => Acetoacetyl-ACP + CO2 + Acyl carrier protein  (cytosol)
   Genes: Soil538|Soil538.peg.1515 or Soil538|Soil538.peg.3584 or Soil538|Soil538.peg.3727

538. MNXR96373_c
   11 H+ + Acetoacetyl-ACP + 3 Malonyl-[acyl-carrier protein] + 8 Nicotinamide adenine dinucleotide phosphate - reduced => 3 CO2 + 4 H2O + 8 Nicotinamide adenine dinucleotide phosphate + 3 Acyl carrier protein + Decanoyl-ACP (n-C10:0ACP)  (cytosol)
   Genes: Soil538|Soil538.peg.5434 or (Soil538|Soil538.peg.2790 and Soil538|Soil538.peg.5434)

539. MNXR109245_c
   H+ + Malonyl-[acyl-carrier protein] + Butyryl ACP <=> CO2 + 3-Oxohexanoyl-[acyl-carrier protein] + Acyl carrier protein  (cytosol)
   Genes: Soil538|Soil538.peg.1515 or Soil538|Soil538.peg.2333

540. MNXR122847_c
   H+ + 3-Oxohexanoyl-[acyl-carrier protein] + Nicotinamide adenine dinucleotide phosphate - reduced => Nicotinamide adenine dinucleotide phosphate + a (3R)-3-hydroxyhexanoyl-[acp]  (cytosol)
   Genes: Soil538|Soil538.peg.2766 or Soil538|Soil538.peg.3088 or Soil538|Soil538.peg.1751 or Soil538|Soil538.peg.1558 or Soil538|Soil538.peg.1758 or Soil538|Soil538.peg.1747 or Soil538|Soil538.peg.3287 or Soil538|Soil538.peg.2082 or Soil538|Soil538.peg.1683 or Soil538|Soil538.peg.2790 or Soil538|Soil538.peg.2891 or Soil538|Soil538.peg.2174 or Soil538|Soil538.peg.2672 or Soil538|Soil538.peg.3297 or Soil538|Soil538.peg.2752

541. MNXR122848_c
   a (3R)-3-hydroxyhexanoyl-[acp] => 2 H2O + 2 Trans-Hex-2-enoyl-[acyl-carrier protein]  (cytosol)
   Genes: Soil538|Soil538.peg.118

542. MNXR109247_c
   H+ + Trans-Hex-2-enoyl-[acyl-carrier protein] + Nicotinamide adenine dinucleotide phosphate - reduced => Hexanoyl ACP + Nicotinamide adenine dinucleotide phosphate  (cytosol)
   Genes: Soil538|Soil538.peg.4996 or Soil538|Soil538.peg.1514

543. MNXR109248_c
   H+ + Malonyl-[acyl-carrier protein] + Hexanoyl ACP => CO2 + 3-Oxooctanoyl-[acyl-carrier protein] + Acyl carrier protein  (cytosol)
   Genes: Soil538|Soil538.peg.1515 or (Soil538|Soil538.peg.3584 and Soil538|Soil538.peg.2333) or Soil538|Soil538.peg.975 or Soil538|Soil538.peg.976

544. MNXR109254_c
   H+ + Decanoyl ACP + Malonyl-[acyl-carrier protein] <=> CO2 + 3-Oxododecanoyl-[acyl-carrier protein] + Acyl carrier protein  (cytosol)
   Genes: Soil538|Soil538.peg.1515 or Soil538|Soil538.peg.2333

545. MNXR122850_c
   H+ + 3-Oxododecanoyl-[acyl-carrier protein] + Nicotinamide adenine dinucleotide phosphate - reduced => Nicotinamide adenine dinucleotide phosphate + a (3R)-3-hydroxydodecanoyl-[acp]  (cytosol)
   Genes: Soil538|Soil538.peg.2766 or Soil538|Soil538.peg.3088 or Soil538|Soil538.peg.1751 or Soil538|Soil538.peg.1558 or Soil538|Soil538.peg.1758 or Soil538|Soil538.peg.1747 or Soil538|Soil538.peg.3287 or Soil538|Soil538.peg.2082 or Soil538|Soil538.peg.1683 or Soil538|Soil538.peg.2790 or Soil538|Soil538.peg.2891 or Soil538|Soil538.peg.2174 or Soil538|Soil538.peg.2672 or Soil538|Soil538.peg.3297 or Soil538|Soil538.peg.2752

546. MNXR122851_c
   a (3R)-3-hydroxydodecanoyl-[acp] => 2 H2O + 2 Trans-Dodec-2-enoyl-[acyl-carrier protein]  (cytosol)
   Genes: Soil538|Soil538.peg.118

547. MNXR109080_c
   2 H+ + Nicotinamide adenine dinucleotide - reduced + Trans-Dodec-2-enoyl-[acyl-carrier protein] => Dodecanoyl ACP + Nicotinamide adenine dinucleotide  (cytosol)
   Genes: Soil538|Soil538.peg.4107

548. MNXR135724_c
   H+ + 1-dodecanoyl-sn-glycerol 3-phosphate + Dodecanoyl ACP => 1,2-didodecanoyl-sn-glycerol 3-phosphate + Acyl carrier protein  (cytosol)
   Genes: Soil538|Soil538.peg.62 or Soil538|Soil538.peg.1054 or Soil538|Soil538.peg.759 or Soil538|Soil538.peg.2187 or Soil538|Soil538.peg.1388 or Soil538|Soil538.peg.2188 or Soil538|Soil538.peg.5120

549. MNXR109257_c
   H+ + Malonyl-[acyl-carrier protein] + Myristoyl ACP <=> CO2 + 3-Oxohexadecanoyl-[acyl-carrier protein] + Acyl carrier protein  (cytosol)
   Genes: Soil538|Soil538.peg.1515 or Soil538|Soil538.peg.2333

550. MNXR122852_c
   H+ + 3-Oxohexadecanoyl-[acyl-carrier protein] + Nicotinamide adenine dinucleotide phosphate - reduced => a (3R)-3-hydroxyhexadecanoyl-[acp] + Nicotinamide adenine dinucleotide phosphate  (cytosol)
   Genes: Soil538|Soil538.peg.2766 or Soil538|Soil538.peg.3088 or Soil538|Soil538.peg.1751 or Soil538|Soil538.peg.1558 or Soil538|Soil538.peg.1758 or Soil538|Soil538.peg.1747 or Soil538|Soil538.peg.3287 or Soil538|Soil538.peg.2082 or Soil538|Soil538.peg.1683 or Soil538|Soil538.peg.2790 or Soil538|Soil538.peg.2891 or Soil538|Soil538.peg.2174 or Soil538|Soil538.peg.2672 or Soil538|Soil538.peg.3297 or Soil538|Soil538.peg.2752

551. MNXR115600_c
   a (3R)-3-hydroxyhexadecanoyl-[acp] <=> H2O + Trans-Hexadec-2-enoyl-[acyl-carrier protein]  (cytosol)
   Genes: Soil538|Soil538.peg.1717 or Soil538|Soil538.peg.2766 or Soil538|Soil538.peg.1751 or Soil538|Soil538.peg.1558 or Soil538|Soil538.peg.1758 or Soil538|Soil538.peg.3287 or Soil538|Soil538.peg.2891 or Soil538|Soil538.peg.2174 or Soil538|Soil538.peg.2672 or Soil538|Soil538.peg.3297 or Soil538|Soil538.peg.2752

552. MNXR109259_c
   H+ + Trans-Hexadec-2-enoyl-[acyl-carrier protein] + Nicotinamide adenine dinucleotide phosphate - reduced => Nicotinamide adenine dinucleotide phosphate + hexadecanoyl acp  (cytosol)
   Genes: Soil538|Soil538.peg.4996 or Soil538|Soil538.peg.1514

553. MNXR122910_c
   H+ + Malonyl-CoA + hexadecanoyl acp => a 3-oxooctadecanoyl-[acp] + Coenzyme A + CO2  (cytosol)
   Genes: Soil538|Soil538.peg.1515

554. MNXR122911_c
   H+ + a 3-oxooctadecanoyl-[acp] + Nicotinamide adenine dinucleotide phosphate - reduced => a (3R)-3-hydroxyoctadecanoyl-[acp] + Nicotinamide adenine dinucleotide phosphate  (cytosol)
   Genes: Soil538|Soil538.peg.2766 or Soil538|Soil538.peg.3088 or Soil538|Soil538.peg.1751 or Soil538|Soil538.peg.1558 or Soil538|Soil538.peg.1758 or Soil538|Soil538.peg.1747 or Soil538|Soil538.peg.3287 or Soil538|Soil538.peg.2082 or Soil538|Soil538.peg.1683 or Soil538|Soil538.peg.2790 or Soil538|Soil538.peg.2891 or Soil538|Soil538.peg.2174 or Soil538|Soil538.peg.2672 or Soil538|Soil538.peg.3297 or Soil538|Soil538.peg.2752

555. MNXR122912_c
   a (3R)-3-hydroxyoctadecanoyl-[acp] => H2O + Trans-octadec-2-enoyl-[acyl-carrier protein]  (cytosol)
   Genes: Soil538|Soil538.peg.1717 or Soil538|Soil538.peg.2766 or Soil538|Soil538.peg.1751 or Soil538|Soil538.peg.1558 or Soil538|Soil538.peg.1758 or Soil538|Soil538.peg.3287 or Soil538|Soil538.peg.2891 or Soil538|Soil538.peg.2174 or Soil538|Soil538.peg.2672 or Soil538|Soil538.peg.3297 or Soil538|Soil538.peg.2752

556. MNXR111353_c
   H+ + Nicotinamide adenine dinucleotide - reduced + Trans-octadec-2-enoyl-[acyl-carrier protein] <=> Stearoyl acyl carrier protein + Nicotinamide adenine dinucleotide  (cytosol)
   Genes: Soil538|Soil538.peg.4107

557. MNXR123641_c
   Nicotinamide adenine dinucleotide phosphate + Stearoyl acyl carrier protein <=> H+ + Trans-octadec-2-enoyl-[acyl-carrier protein] + Nicotinamide adenine dinucleotide phosphate - reduced  (cytosol)
   Genes: Soil538|Soil538.peg.1717 or Soil538|Soil538.peg.2766 or Soil538|Soil538.peg.1751 or Soil538|Soil538.peg.1558 or Soil538|Soil538.peg.1758 or Soil538|Soil538.peg.3287 or Soil538|Soil538.peg.2891 or Soil538|Soil538.peg.2174 or Soil538|Soil538.peg.2672 or Soil538|Soil538.peg.3297 or Soil538|Soil538.peg.2752

558. MNXR123642_c
   Coenzyme A + Stearoyl acyl carrier protein <=> Stearoyl-CoA (n-C18:0CoA) + Acyl carrier protein  (cytosol)
   Genes: Soil538|Soil538.peg.1717 or Soil538|Soil538.peg.2766 or Soil538|Soil538.peg.1751 or Soil538|Soil538.peg.1558 or Soil538|Soil538.peg.1758 or Soil538|Soil538.peg.3287 or Soil538|Soil538.peg.2891 or Soil538|Soil538.peg.2174 or Soil538|Soil538.peg.2672 or Soil538|Soil538.peg.3297 or Soil538|Soil538.peg.2752

559. MNXR99133_c
   H2O + Stearoyl-CoA (n-C18:0CoA) => H+ + Coenzyme A + Octadecanoate (n-C18:0)  (cytosol)
   Genes: Soil538|Soil538.peg.4038 or Soil538|Soil538.peg.632 or Soil538|Soil538.peg.669

560. MNXR101146_c
   H2O + 1-octadecanoyl-sn-glycerol 3-phosphate <=> H+ + Octadecanoate (n-C18:0) + Glycerol 3-phosphate  (cytosol)
   Genes: Soil538|Soil538.peg.594

561. MNXR99855_c
   Glycerol 3-phosphate + Myristoyl-ACP (n-C14:0ACP) => 1-tetradecanoyl-sn-glycerol 3-phosphate + Acyl carrier protein  (cytosol)

562. MNXR120588_c
   H+ + 1-tetradecanoyl-sn-glycerol 3-phosphate + Myristoyl ACP => 1,2-ditetradecanoyl-sn-glycerol 3-phosphate + Acyl carrier protein  (cytosol)
   Genes: Soil538|Soil538.peg.2187 or Soil538|Soil538.peg.1388 or Soil538|Soil538.peg.62 or Soil538|Soil538.peg.1054 or Soil538|Soil538.peg.759 or Soil538|Soil538.peg.2188 or Soil538|Soil538.peg.5120

563. MNXR111351_c
   H+ + Malonyl-[acyl-carrier protein] + hexadecanoyl acp <=> a 3-oxooctadecanoyl-[acp] + CO2 + Acyl carrier protein  (cytosol)
   Genes: Soil538|Soil538.peg.1717 or Soil538|Soil538.peg.2672 or Soil538|Soil538.peg.2766 or Soil538|Soil538.peg.2333 or Soil538|Soil538.peg.1751 or Soil538|Soil538.peg.1558 or Soil538|Soil538.peg.1758 or Soil538|Soil538.peg.3287 or Soil538|Soil538.peg.2891 or Soil538|Soil538.peg.2174 or Soil538|Soil538.peg.1515 or Soil538|Soil538.peg.3297 or Soil538|Soil538.peg.2752

564. MNXR111352_c
   H+ + 2 a 3-oxooctadecanoyl-[acp] + Nicotinamide adenine dinucleotide phosphate - reduced <=> Nicotinamide adenine dinucleotide phosphate + (R)-3-Hydroxyoctadecanoyl-[acyl-carrier protein]  (cytosol)
   Genes: Soil538|Soil538.peg.2838 or Soil538|Soil538.peg.847 or Soil538|Soil538.peg.2790 or Soil538|Soil538.peg.1835 or Soil538|Soil538.peg.1747 or Soil538|Soil538.peg.118

565. MNXR110413_c
   Acetyl-CoA + 7 Malonyl-CoA + Acyl carrier protein <=> 7 Coenzyme A + 7 CO2 + 3,5,7,9,11,13,15-Heptaoxo-hexadecanoyl-[acp]  (cytosol)
   Genes: Soil538|Soil538.peg.2797

566. MNXR112693_c
   8 Malonyl-CoA + Acyl carrier protein <=> 8 Coenzyme A + 8 CO2 + 3,5,7,9,11,13,15-Heptaoxo-hexadecanoyl-[acp]  (cytosol)
   Genes: Soil538|Soil538.peg.2797

567. R11922_c
   17-(4-Hydroxyphenyl)heptadecanoate + ATP + Acyl carrier protein <=> Diphosphate + AMP + 17-(4-Hydroxyphenyl)heptadecanoyl-[acp]  (cytosol)
   Genes: Soil538|Soil538.peg.4731 or Soil538|Soil538.peg.81 or Soil538|Soil538.peg.4733 or Soil538|Soil538.peg.2800

568. R11923_c
   17-(4-Hydroxyphenyl)heptadecanoyl adenylate + Acyl carrier protein <=> AMP + 17-(4-Hydroxyphenyl)heptadecanoyl-[acp]  (cytosol)
   Genes: Soil538|Soil538.peg.4731 or Soil538|Soil538.peg.81 or Soil538|Soil538.peg.4733 or Soil538|Soil538.peg.2800

569. R11924_c
   19-(4-Hydroxyphenyl)nonadecanoate + ATP + Acyl carrier protein <=> Diphosphate + AMP + 19-(4-Hydroxyphenyl)nonadecanoyl-[acp]  (cytosol)
   Genes: Soil538|Soil538.peg.4731 or Soil538|Soil538.peg.81 or Soil538|Soil538.peg.4733 or Soil538|Soil538.peg.2800

570. R11925_c
   19-(4-Hydroxyphenyl)nonadecanoyl adenylate + Acyl carrier protein <=> AMP + 19-(4-Hydroxyphenyl)nonadecanoyl-[acp]  (cytosol)
   Genes: Soil538|Soil538.peg.4731 or Soil538|Soil538.peg.81 or Soil538|Soil538.peg.4733 or Soil538|Soil538.peg.2800

571. MNXR120587_c
   H+ + Tetradecanoyl-CoA (n-C14:0CoA) + 1-tetradecanoyl-sn-glycerol 3-phosphate => Coenzyme A + 1,2-ditetradecanoyl-sn-glycerol 3-phosphate  (cytosol)
   Genes: Soil538|Soil538.peg.1054 or Soil538|Soil538.peg.759 or Soil538|Soil538.peg.62 or Soil538|Soil538.peg.1388 or Soil538|Soil538.peg.2187 or Soil538|Soil538.peg.2188 or Soil538|Soil538.peg.5120

572. MNXR135843_c
   H2O + 1-tetradecanoyl-sn-glycerol 3-phosphate <=> H+ + Myristic acid + Glycerol 3-phosphate  (cytosol)
   Genes: Soil538|Soil538.peg.594

573. MNXR126663_c
   Coenzyme A + ATP + Myristic acid => H+ + Diphosphate + AMP + Tetradecanoyl-CoA (n-C14:0CoA)  (cytosol)
   Genes: Soil538|Soil538.peg.1758 or Soil538|Soil538.peg.5506 or Soil538|Soil538.peg.2766 or Soil538|Soil538.peg.76 or Soil538|Soil538.peg.77 or Soil538|Soil538.peg.836 or Soil538|Soil538.peg.129 or Soil538|Soil538.peg.2783 or Soil538|Soil538.peg.1610 or Soil538|Soil538.peg.1810 or Soil538|Soil538.peg.4731 or Soil538|Soil538.peg.1511 or Soil538|Soil538.peg.79 or Soil538|Soil538.peg.2672 or Soil538|Soil538.peg.1558 or Soil538|Soil538.peg.5153 or Soil538|Soil538.peg.1049 or Soil538|Soil538.peg.3908 or Soil538|Soil538.peg.75 or Soil538|Soil538.peg.5268 or Soil538|Soil538.peg.5491 or Soil538|Soil538.peg.4733 or Soil538|Soil538.peg.339 or Soil538|Soil538.peg.2891 or Soil538|Soil538.peg.668 or Soil538|Soil538.peg.2058 or Soil538|Soil538.peg.1837 or Soil538|Soil538.peg.4939 or Soil538|Soil538.peg.4915 or Soil538|Soil538.peg.1509 or Soil538|Soil538.peg.1751 or Soil538|Soil538.peg.5194 or Soil538|Soil538.peg.1752 or Soil538|Soil538.peg.2800 or Soil538|Soil538.peg.127 or Soil538|Soil538.peg.4096 or Soil538|Soil538.peg.3287 or Soil538|Soil538.peg.1000 or Soil538|Soil538.peg.81 or Soil538|Soil538.peg.2752 or Soil538|Soil538.peg.3850

574. MNXR99856_c
   Cis-tetradec-7-enoyl-[acyl-carrier protein] (n-C14:1) + Glycerol 3-phosphate => 1-tetradec-7-enoyl-sn-glycerol 3-phosphate + Acyl carrier protein  (cytosol)

575. MNXR95560_c
   Cis-tetradec-7-enoyl-[acyl-carrier protein] (n-C14:1) + 1-tetradec-7-enoyl-sn-glycerol 3-phosphate => 1,2-ditetradec-7-enoyl-sn-glycerol 3-phosphate + Acyl carrier protein  (cytosol)
   Genes: Soil538|Soil538.peg.2428 or Soil538|Soil538.peg.759

576. MNXR97156_c
   H+ + CTP + 1,2-ditetradec-7-enoyl-sn-glycerol 3-phosphate => Diphosphate + CDP-1,2-ditetradec-7-enoylglycerol  (cytosol)

577. MNXR102591_c
   CDP-1,2-ditetradec-7-enoylglycerol + Glycerol 3-phosphate => H+ + CMP + Phosphatidylglycerophosphate (ditetradec-7-enoyl, n-C14:1)  (cytosol)

578. MNXR99857_c
   Palmitoyl-ACP (n-C16:0ACP) + Glycerol 3-phosphate => 1-hexadecanoyl-sn-glycerol 3-phosphate + Acyl carrier protein  (cytosol)
   Genes: Soil538|Soil538.peg.61

579. MNXR95561_c
   Palmitoyl-ACP (n-C16:0ACP) + 1-hexadecanoyl-sn-glycerol 3-phosphate => 1,2-dihexadecanoyl-sn-glycerol 3-phosphate + Acyl carrier protein  (cytosol)
   Genes: Soil538|Soil538.peg.1054 or Soil538|Soil538.peg.2428 or Soil538|Soil538.peg.3223 or Soil538|Soil538.peg.62 or Soil538|Soil538.peg.759

580. MNXR97157_c
   H+ + 1,2-dihexadecanoyl-sn-glycerol 3-phosphate + CTP => Diphosphate + CDP-1,2-dihexadecanoylglycerol  (cytosol)
   Genes: Soil538|Soil538.peg.578 or Soil538|Soil538.peg.641

581. MNXR96560_c
   Myo-Inositol + CDP-1,2-dihexadecanoylglycerol => H+ + Phosphatidyl 1D myo inositol + CMP  (cytosol)
   Genes: Soil538|Soil538.peg.357

582. MNXR102900_c
   Phosphatidyl 1D myo inositol + H2O => H+ + 1,2-Diacyl-sn-glycerol (dihexadecanoyl, n-C16:0) + 1D-myo-Inositol 1-phosphate  (cytosol)

583. MNXR97094_c
   ATP + 1,2-Diacyl-sn-glycerol (dihexadecanoyl, n-C16:0) => H+ + 1,2-dihexadecanoyl-sn-glycerol 3-phosphate + ADP  (cytosol)
   Genes: Soil538|Soil538.peg.3218

584. MNXR101570_c
   H2O + 1D-myo-Inositol 1-phosphate => Myo-Inositol + Phosphate  (cytosol)
   Genes: Soil538|Soil538.peg.4055 or Soil538|Soil538.peg.438

585. MNXR100838_c
   Myo-Inositol + Nicotinamide adenine dinucleotide phosphate <=> H+ + Nicotinamide adenine dinucleotide phosphate - reduced + 2-Inosose  (cytosol)
   Genes: Soil538|Soil538.peg.1273 or Soil538|Soil538.peg.1275

586. MNXR100843_c
   ATP + 2-Inosose => 2 H+ + Malonate semialdehyde + ADP + Dihydroxyacetone phosphate  (cytosol)
   Genes: Soil538|Soil538.peg.1262

587. MNXR101665_c
   Coenzyme A + Malonate semialdehyde + Nicotinamide adenine dinucleotide => Nicotinamide adenine dinucleotide - reduced + CO2 + Acetyl-CoA  (cytosol)
   Genes: Soil538|Soil538.peg.3576

588. MNXR100736_c
   Acetyl-CoA + L-Homoserine => Coenzyme A + O Acetyl L homoserine  (cytosol)
   Genes: Soil538|Soil538.peg.3427

589. MNXR138035_c
   O Acetyl L homoserine + Hydrogen sulfide => H+ + Acetate + L-Homocysteine  (cytosol)

590. MNXR138506_c
   S-Adenosyl-L-methionine + L-Homocysteine => H+ + S-Adenosyl-L-homocysteine + L-Methionine  (cytosol)
   Genes: Soil538|Soil538.peg.21 or Soil538|Soil538.peg.3229

591. MNXR95492_c
   S-Adenosyl-L-homocysteine + H2O <=> Homocysteine + Adenosine  (cytosol)
   Genes: Soil538|Soil538.peg.4487

592. MNXR106903_c
   Homocysteine + L-Serine <=> H2O + Cystathionine  (cytosol)
   Genes: Soil538|Soil538.peg.5340

593. MNXR134246_c
   H2O + Cystathionine => Ammonium + 2-Oxobutanoate + L-Cysteine  (cytosol)
   Genes: Soil538|Soil538.peg.5344 or Soil538|Soil538.peg.721

594. MNXR100074_c
   ATP + L-Cysteine + L-Glutamate => H+ + Gamma-L-Glutamyl-L-cysteine + ADP + Phosphate  (cytosol)
   Genes: Soil538|Soil538.peg.2006

595. MNXR100450_c
   Glycine + ATP + Gamma-L-Glutamyl-L-cysteine => H+ + Reduced glutathione + ADP + Phosphate  (cytosol)

596. MNXR99239_c
   Formaldehyde + Reduced glutathione <=> Hydroxymethylglutathione  (cytosol)
   Genes: none (spontaneous)

597. MNXR99237_c
   Hydroxymethylglutathione + Nicotinamide adenine dinucleotide <=> H+ + Nicotinamide adenine dinucleotide - reduced + S-Formylglutathione  (cytosol)
   Genes: Soil538|Soil538.peg.1714 or Soil538|Soil538.peg.1832

598. MNXR104357_c
   H2O + S-Formylglutathione => H+ + Formate + Reduced glutathione  (cytosol)
   Genes: Soil538|Soil538.peg.5011 or Soil538|Soil538.peg.5249

599. MNXR99475_c
   Formate + Nicotinamide adenine dinucleotide => Nicotinamide adenine dinucleotide - reduced + CO2  (cytosol)
   Genes: Soil538|Soil538.peg.19 or Soil538|Soil538.peg.2415 or Soil538|Soil538.peg.3764 or Soil538|Soil538.peg.688

600. MNXR99616_c
   Oxalate + Formyl-CoA <=> Formate + Oxalyl-CoA  (cytosol)
   Genes: Soil538|Soil538.peg.238

601. MNXR99672_c
   ATP + Formate + 5,6,7,8-Tetrahydrofolate => 10-Formyltetrahydrofolate + ADP + Phosphate  (cytosol)

602. MNXR99623_c
   10-Formyltetrahydrofolate + N1-(5-Phospho-D-ribosyl)glycinamide <=> H+ + N2-Formyl-N1-(5-phospho-D-ribosyl)glycinamide + 5,6,7,8-Tetrahydrofolate  (cytosol)
   Genes: Soil538|Soil538.peg.3035 or Soil538|Soil538.peg.909

603. MNXR138721_c
   H2O + ATP + L-Glutamine + N2-Formyl-N1-(5-phospho-D-ribosyl)glycinamide => H+ + 2-(Formamido)-N1-(5-phospho-D-ribosyl)acetamidine + ADP + L-Glutamate + Phosphate  (cytosol)
   Genes: Soil538|Soil538.peg.2342 or (Soil538|Soil538.peg.1671 and Soil538|Soil538.peg.1677)

604. MNXR138720_c
   ATP + 2-(Formamido)-N1-(5-phospho-D-ribosyl)acetamidine => 2 H+ + 5-amino-1-(5-phospho-D-ribosyl)imidazole + ADP + Phosphate  (cytosol)
   Genes: Soil538|Soil538.peg.1662

605. MNXR95646_c
   CO2 + 5-amino-1-(5-phospho-D-ribosyl)imidazole <=> H+ + 5-amino-1-(5-phospho-D-ribosyl)imidazole-4-carboxylate  (cytosol)
   Genes: (Soil538|Soil538.peg.4497 and Soil538|Soil538.peg.4516) or (Soil538|Soil538.peg.4515 and Soil538|Soil538.peg.4516)

606. MNXR108987_c
   ATP + L-Aspartate + 5-amino-1-(5-phospho-D-ribosyl)imidazole-4-carboxylate => H+ + (S)-2-[5-Amino-1-(5-phospho-D-ribosyl)imidazole-4-carboxamido]succinate + ADP + Phosphate  (cytosol)
   Genes: Soil538|Soil538.peg.1690

607. MNXR108966_c
   (S)-2-[5-Amino-1-(5-phospho-D-ribosyl)imidazole-4-carboxamido]succinate <=> 5-Amino-1-(5-Phospho-D-ribosyl)imidazole-4-carboxamide + Fumarate  (cytosol)
   Genes: Soil538|Soil538.peg.1694

608. MNXR95494_c
   SAICAR <=> H+ + 5-Amino-1-(5-Phospho-D-ribosyl)imidazole-4-carboxamide + Fumarate  (cytosol)
   Genes: Soil538|Soil538.peg.1694

609. MNXR95493_c
   N6-(1,2-Dicarboxyethyl)-AMP <=> AMP + Fumarate  (cytosol)
   Genes: Soil538|Soil538.peg.1694

610. MNXR138059_c
   N(omega)-(L-Arginino)succinate <=> L-Arginine + Fumarate  (cytosol)
   Genes: Soil538|Soil538.peg.3952

611. MNXR95940_c
   H+ + L-Arginine => CO2 + Agmatine  (cytosol)
   Genes: Soil538|Soil538.peg.2655 or Soil538|Soil538.peg.5233

612. MNXR95529_c
   H2O + Agmatine => H+ + N-Carbamoylputrescine + Ammonium  (cytosol)

613. MNXR96483_c
   2 H+ + N-Carbamoylputrescine + 2 H2O => Putrescine + Ammonium + Bicarbonate  (cytosol)
   Genes: Soil538|Soil538.peg.3744

614. MNXR103337_c
   Putrescine + 2-Oxoglutarate => 4-Aminobutanal + L-Glutamate  (cytosol)
   Genes: Soil538|Soil538.peg.2074

615. MNXR94991_c
   H2O + 4-Aminobutanal + Nicotinamide adenine dinucleotide phosphate => 2 H+ + 4-Aminobutanoate + Nicotinamide adenine dinucleotide phosphate - reduced  (cytosol)
   Genes: Soil538|Soil538.peg.3520

616. MNXR113544_c
   4-Aminobutanoate + Pyruvate <=> Succinic semialdehyde + L-Alanine  (cytosol)
   Genes: Soil538|Soil538.peg.3413

617. MNXR104540_c
   Succinic semialdehyde + H2O + Nicotinamide adenine dinucleotide => 2 H+ + Nicotinamide adenine dinucleotide - reduced + Succinate  (cytosol)
   Genes: Soil538|Soil538.peg.175 or Soil538|Soil538.peg.2433 or Soil538|Soil538.peg.2589 or Soil538|Soil538.peg.926 or (Soil538|Soil538.peg.2433 and Soil538|Soil538.peg.3155)

618. MNXR104615_c
   4-Hydroxybenzoate + Succinyl-CoA <=> Succinate + 4 hydroxybenoyl CoA  (cytosol)
   Genes: Soil538|Soil538.peg.5420

619. MNXR99641_c
   Ubiquinone-8 + Succinate => Ubiquinol-8 + Fumarate  (cytosol)
   Genes: Soil538|Soil538.peg.1359

620. MNXR96093_c
   L-Aspartate + Fumarate => H+ + Succinate + Iminoaspartate  (cytosol)
   Genes: Soil538|Soil538.peg.4065

621. MNXR104635_c
   Coenzyme A + Succinate + ATP <=> ADP + Phosphate + Succinyl-CoA  (cytosol)
   Genes: Soil538|Soil538.peg.919 and Soil538|Soil538.peg.920

622. MNXR100741_c
   L-Homoserine + Succinyl-CoA => Coenzyme A + O-Succinyl-L-homoserine  (cytosol)

623. MNXR104380_c
   L-Cysteine + O-Succinyl-L-homoserine => H+ + Succinate + L-Cystathionine  (cytosol)
   Genes: Soil538|Soil538.peg.721 or (Soil538|Soil538.peg.3038 and Soil538|Soil538.peg.5344)

624. MNXR115982_c
   D-threo-isocitrate <=> Succinate + Glyoxylate  (cytosol)
   Genes: Soil538|Soil538.peg.3188

625. MNXR119044_c
   Succinate + an electron-transfer quinone => Fumarate + an electron-transfer quinol  (cytosol)
   Genes: Soil538|Soil538.peg.2808

626. MNXR96369_c
   Toluene + Fumarate <=> Benzylsuccinate  (cytosol)

627. MNXR96368_c
   Benzylsuccinate + Succinyl-CoA <=> Succinate + (R)-benzylsuccinyl-CoA  (cytosol)
   Genes: Soil538|Soil538.peg.238 or Soil538|Soil538.peg.4792

628. MNXR123892_c
   Ubiquinone + Succinate => Ubiquinol + Fumarate  (cytosol)
   Genes: Soil538|Soil538.peg.2808

629. MNXR99637_c
   Menaquinol 8 + Fumarate => Succinate + Menaquinone 8  (cytosol)
   Genes: (Soil538|Soil538.peg.2807 and Soil538|Soil538.peg.3388 and Soil538|Soil538.peg.3389 and Soil538|Soil538.peg.3390) or (Soil538|Soil538.peg.2808 and Soil538|Soil538.peg.3388 and Soil538|Soil538.peg.3389 and Soil538|Soil538.peg.3390) or (Soil538|Soil538.peg.3388 and Soil538|Soil538.peg.3389 and Soil538|Soil538.peg.3390 and Soil538|Soil538.peg.3391)

630. MNXR118875_c
   Glutarate + Succinyl-CoA <=> Succinate + Glutaryl-CoA  (cytosol)
   Genes: Soil538|Soil538.peg.4792

631. MNXR106517_c
   Succinyl-CoA + (S)-malate <=> (S)-malyl-CoA + Succinate  (cytosol)
   Genes: Soil538|Soil538.peg.238 or Soil538|Soil538.peg.4279

632. MNXR106546_c
   (S)-malyl-CoA <=> Acetyl-CoA + Glyoxylate  (cytosol)
   Genes: Soil538|Soil538.peg.5531

633. MNXR103319_c
   Acetyl-CoA + Phosphate => Coenzyme A + Acetyl phosphate  (cytosol)
   Genes: Soil538|Soil538.peg.3057

634. MNXR95427_c
   H2O + Acetyl phosphate => H+ + Acetate + Phosphate  (cytosol)
   Genes: Soil538|Soil538.peg.695

635. MNXR139782_c
   O-Acetyl-L-serine + L-Homocysteine <=> H+ + Acetate + L-Cystathionine  (cytosol)
   Genes: Soil538|Soil538.peg.5340

636. MNXR105307_c
   Acetate + ATP <=> Diphosphate + acetyl AMP  (cytosol)
   Genes: Soil538|Soil538.peg.1946

637. MNXR105304_c
   Coenzyme A + acetyl AMP <=> AMP + Acetyl-CoA  (cytosol)
   Genes: Soil538|Soil538.peg.1946

638. RXN-20154_c
   Acetyl-CoA + a [protein]-L-cysteine <=> Coenzyme A + a [protein] S-acetyl-L-cysteine  (cytosol)
   Genes: Soil538|Soil538.peg.1482 or Soil538|Soil538.peg.2791 or Soil538|Soil538.peg.1833 or Soil538|Soil538.peg.1821 or Soil538|Soil538.peg.1616 or Soil538|Soil538.peg.1766

639. RXN-20155_c
   Acetyl-CoA + a [protein] S-acetyl-L-cysteine <=> Acetoacetyl-CoA + a [protein]-L-cysteine  (cytosol)
   Genes: Soil538|Soil538.peg.1482 or Soil538|Soil538.peg.2791 or Soil538|Soil538.peg.1833 or Soil538|Soil538.peg.1821 or Soil538|Soil538.peg.1616 or Soil538|Soil538.peg.1766

640. MNXR100565_c
   H+ + Acetoacetyl-CoA + Nicotinamide adenine dinucleotide phosphate - reduced => (S)-3-Hydroxybutanoyl-CoA + Nicotinamide adenine dinucleotide phosphate  (cytosol)
   Genes: Soil538|Soil538.peg.3189

641. MNXR97883_c
   (S)-3-Hydroxybutanoyl-CoA <=> H2O + Crotonoyl-CoA  (cytosol)
   Genes: Soil538|Soil538.peg.213 or Soil538|Soil538.peg.2142 or Soil538|Soil538.peg.239 or Soil538|Soil538.peg.2843 or Soil538|Soil538.peg.3707 or Soil538|Soil538.peg.4303 or Soil538|Soil538.peg.5333 or Soil538|Soil538.peg.771

642. MNXR95302_c
   Crotonoyl-CoA + Flavin adenine dinucleotide reduced => H+ + Butanoyl-CoA + Flavin adenine dinucleotide oxidized  (cytosol)
   Genes: Soil538|Soil538.peg.900 or Soil538|Soil538.peg.4282 or Soil538|Soil538.peg.92 or Soil538|Soil538.peg.903

643. MNXR106951_c
   Acetoacetate + Butanoyl-CoA <=> Acetoacetyl-CoA + butanoate  (cytosol)
   Genes: Soil538|Soil538.peg.4448

644. MNXR107256_c
   H+ + Acetoacetyl-CoA + Nicotinamide adenine dinucleotide phosphate - reduced => R 3 Hydroxybutanoyl CoA + Nicotinamide adenine dinucleotide phosphate  (cytosol)
   Genes: Soil538|Soil538.peg.2838 or Soil538|Soil538.peg.847 or Soil538|Soil538.peg.4108 or Soil538|Soil538.peg.154 or Soil538|Soil538.peg.186 or Soil538|Soil538.peg.2790

645. MNXR108069_c
   (S)-3-Hydroxybutanoyl-CoA <=> R 3 Hydroxybutanoyl CoA  (cytosol)
   Genes: Soil538|Soil538.peg.1615

646. MNXR118585_c
   R 3 Hydroxybutanoyl CoA + 2 H2O => H+ + Coenzyme A + R 3 Hydroxybutanoate  (cytosol)
   Genes: Soil538|Soil538.peg.632 or Soil538|Soil538.peg.2366 or Soil538|Soil538.peg.4038

647. MNXR109694_c
   3-Hydroxybutanoyl-CoA + Nicotinamide adenine dinucleotide phosphate <=> H+ + Acetoacetyl-CoA + Nicotinamide adenine dinucleotide phosphate - reduced  (cytosol)
   Genes: Soil538|Soil538.peg.3189

648. MNXR96320_c
   Butanal + Coenzyme A + Nicotinamide adenine dinucleotide <=> H+ + Nicotinamide adenine dinucleotide - reduced + Butanoyl-CoA  (cytosol)
   Genes: Soil538|Soil538.peg.2930 or Soil538|Soil538.peg.2075 or Soil538|Soil538.peg.1780

649. MNXR109706_c
   2 H2O + Crotonoyl-CoA <=> 3-Hydroxybutanoyl-CoA  (cytosol)
   Genes: Soil538|Soil538.peg.5333 or Soil538|Soil538.peg.2142 or Soil538|Soil538.peg.3656 or Soil538|Soil538.peg.1759 or Soil538|Soil538.peg.842 or Soil538|Soil538.peg.904 or Soil538|Soil538.peg.1826 or Soil538|Soil538.peg.224 or Soil538|Soil538.peg.5422 or Soil538|Soil538.peg.3654 or Soil538|Soil538.peg.213

650. MNXR100541_c
   (S)-3-Hydroxybutanoyl-CoA + Nicotinamide adenine dinucleotide => H+ + Nicotinamide adenine dinucleotide - reduced + Acetoacetyl-CoA  (cytosol)
   Genes: Soil538|Soil538.peg.3707 or Soil538|Soil538.peg.5433

651. MNXR123189_c
   Acetyl-CoA => Malonyl-CoA  (cytosol)
   Genes: Soil538|Soil538.peg.1547

652. MNXR122922_c
   H+ + Butyryl ACP + Malonyl-CoA <=> Coenzyme A + CO2 + 3-Oxohexanoyl-[acyl-carrier protein]  (cytosol)
   Genes: Soil538|Soil538.peg.1717 or Soil538|Soil538.peg.2672 or Soil538|Soil538.peg.2766 or Soil538|Soil538.peg.1751 or Soil538|Soil538.peg.1558 or Soil538|Soil538.peg.1758 or Soil538|Soil538.peg.3287 or Soil538|Soil538.peg.2891 or Soil538|Soil538.peg.2174 or Soil538|Soil538.peg.1515 or Soil538|Soil538.peg.3297 or Soil538|Soil538.peg.2752